Purine and Pyrimidine Biosynthesis in an organism or community that the file does not name
Subsystem of E. coli iJR904 (bioasp/meneco-pp), a genome-scale metabolic model of an organism or community that the file does not name. It holds 22 reactions.
The model file names no subsystems; reactions are grouped by the subsystem or pathway that their identifiers have in BiGG, VMH, KEGG or MetaCyc, so a group may be only a fragment of its pathway.

- 5-amino-1-(5-phospho-D-ribosyl)imidazole-4-carboxylate ⇌ 5-phosphoribosyl-5-carboxyaminoimidazole in the cytosol. Phosphoribosylaminoimidazole carboxylase (mutase rxn) (EC 5.4.99.18), no gene assigned.
- asp-L + Carbamoyl phosphate → H+ + Phosphate + N-Carbamoyl-L-aspartate in the cytosol. Aspartate carbamoyltransferase (EC 2.1.3.2), no gene assigned.
- (S)-Dihydroorotate + H2O ⇌ H+ + N-Carbamoyl-L-aspartate in the cytosol. Dihydroorotase (EC 3.5.2.3), no gene assigned.
- ATP C10H12N5O13P3 + gln-L + H2O + UTP C9H11N2O15P3 → ADP C10H12N5O10P2 + 2 H+ + glu-L + CTP C9H12N3O14P3 + Phosphate in the cytosol. CTP synthase (glutamine) (EC 6.3.4.2), no gene assigned.
- (S)-Dihydroorotate + Ubiquinone-8 → Orotate C5H3N2O4 + Ubiquinol-8 in the cytosol. Dihydoorotic acid dehydrogenase (quinone8), no gene assigned.
- Orotidine 5'-phosphate + Diphosphate ⇌ Orotate C5H3N2O4 + 5-Phospho-alpha-D-ribose 1-diphosphate in the cytosol. Orotate phosphoribosyltransferase (EC 2.4.2.10), no gene assigned.
- gln-L + H2O + 5-Phospho-alpha-D-ribose 1-diphosphate → glu-L + Diphosphate + 5-Phospho-beta-D-ribosylamine in the cytosol. Glutamine phosphoribosyldiphosphate amidotransferase (EC 2.4.2.14), no gene assigned.
- ATP C10H12N5O13P3 + Glycine + 5-Phospho-beta-D-ribosylamine ⇌ ADP C10H12N5O10P2 + H+ + N1-(5-Phospho-D-ribosyl)glycinamide + Phosphate in the cytosol. Phosphoribosylglycinamide synthase (EC 6.3.4.13), no gene assigned.
- 10-Formyltetrahydrofolate + N1-(5-Phospho-D-ribosyl)glycinamide ⇌ N2-Formyl-N1-(5-phospho-D-ribosyl)glycinamide + H+ + 5,6,7,8-Tetrahydrofolate in the cytosol. Phosphoribosylglycinamide formyltransferase (EC 2.1.2.2), no gene assigned.
- 10-Formyltetrahydrofolate + 5-Amino-1-(5-Phospho-D-ribosyl)imidazole-4-carboxamide ⇌ 5,6,7,8-Tetrahydrofolate + 5-Formamido-1-(5-phospho-D-ribosyl)imidazole-4-carboxamide in the cytosol. Phosphoribosylaminoimidazolecarboxamide formyltransferase (EC 2.1.2.3), no gene assigned.
- H2O + IMP C10H11N4O8P ⇌ 5-Formamido-1-(5-phospho-D-ribosyl)imidazole-4-carboxamide in the cytosol. IMP cyclohydrolase (EC 2.1.2.3, 3.5.4.10), no gene assigned.
- ATP C10H12N5O13P3 + Formate + N1-(5-Phospho-D-ribosyl)glycinamide → N2-Formyl-N1-(5-phospho-D-ribosyl)glycinamide + ADP C10H12N5O10P2 + H+ + Phosphate in the cytosol. GAR transformylase-T (EC 2.1.2, 2.1.2.-), no gene assigned.
- (S)-Dihydroorotate + Menaquinone 8 → Menaquinol 8 + Orotate C5H3N2O4 in the cytosol. Dihydroorotic acid (menaquinone-8), no gene assigned.
- ATP C10H12N5O13P3 + gln-L + H2O + Xanthosine 5'-phosphate → 2 H+ + GMP C10H12N5O8P + glu-L + Diphosphate + AMP C10H12N5O7P in the cytosol. GMP synthase (EC 6.3.5.2), no gene assigned.
- GMP C10H12N5O8P + 2 H+ + NADPH → IMP C10H11N4O8P + NADP+ + Ammonium in the cytosol. GMP reductase (EC 1.7.1.7), no gene assigned.
- asp-L + GTP C10H12N5O14P3 + IMP C10H11N4O8P → 2 H+ + Phosphate + N6-(1,2-Dicarboxyethyl)-AMP + GDP C10H12N5O11P2 in the cytosol. Adenylosuccinate synthase (EC 6.3.4.4), no gene assigned.
- N6-(1,2-Dicarboxyethyl)-AMP ⇌ Fumarate + AMP C10H12N5O7P in the cytosol. Adenylsuccinate lyase (EC 4.3.2.2), no gene assigned.
- (S)-2-[5-Amino-1-(5-phospho-D-ribosyl)imidazole-4-carboxamido]succinate ⇌ 5-Amino-1-(5-Phospho-D-ribosyl)imidazole-4-carboxamide + Fumarate in the cytosol. Adenylosuccinate lyase (EC 4.3.2.2), no gene assigned.
- H+ + Orotidine 5'-phosphate → CO2 + UMP C9H11N2O9P in the cytosol. Orotidine-5'-phosphate decarboxylase (EC 4.1.1.23), no gene assigned.
- ATP C10H12N5O13P3 + 2-(Formamido)-N1-(5-phospho-D-ribosyl)acetamidine → ADP C10H12N5O10P2 + 2 H+ + Phosphate + 5-amino-1-(5-phospho-D-ribosyl)imidazole in the cytosol. Phosphoribosylaminoimidazole synthase (EC 6.3.3.1), no gene assigned.
- 5-amino-1-(5-phospho-D-ribosyl)imidazole + ATP C10H12N5O13P3 + Bicarbonate → ADP C10H12N5O10P2 + H+ + Phosphate + 5-phosphoribosyl-5-carboxyaminoimidazole in the cytosol. Phosphoribosylaminoimidazole carboxylase (EC 6.3.4.18), no gene assigned.
- 5-amino-1-(5-phospho-D-ribosyl)imidazole-4-carboxylate + asp-L + ATP C10H12N5O13P3 → ADP C10H12N5O10P2 + H+ + Phosphate + (S)-2-[5-Amino-1-(5-phospho-D-ribosyl)imidazole-4-carboxamido]succinate in the cytosol. Phosphoribosylaminoimidazolesuccinocarboxamide synthase (EC 6.3.2.6), no gene assigned.